Glycine, serine and threonine metabolism - Blochmannia endosymbiont of Camponotus (Colobopsis) obliquus 757
KEGG pathway ben00260
Organism: Blochmannia endosymbiont of Camponotus (Colobopsis) obliquus 757 (Prokaryotes > Bacteria > Enterobacteria > Blochmanniella)
Projected from a reference pathway through KEGG orthologs, so not all of it need apply to this organism.
Class: Metabolism > Amino acid metabolism

Serine is derived from 3-phospho-D-glycerate, an intermediate of glycolysis, and glycine is derived from serine. Threonine is an essential amino acid, which animals cannot synthesize. In bacteria and plants, threonine is derived from aspartate.

Threonine biosynthesis, aspartate => homoserine => threonine (module M00018, complete in this genome):
1) L-Aspartate => 4-Phospho-L-aspartate. ATP + L-Aspartate <=> ADP + 4-Phospho-L-aspartate (R00480, EC 2.7.2.4). Catalysed by bifunctional aspartokinase / homoserine dehydrogenase 1: thrA (BOBLI757_112).
2) 4-Phospho-L-aspartate => L-Aspartate 4-semialdehyde. L-Aspartate 4-semialdehyde + Orthophosphate + NADP+ <=> 4-Phospho-L-aspartate + NADPH + H+ (R02291, EC 1.2.1.11). Catalysed by aspartate-semialdehyde dehydrogenase: asd (BOBLI757_582).
3) L-Aspartate 4-semialdehyde <=> L-Homoserine. L-Homoserine + NAD+ <=> L-Aspartate 4-semialdehyde + NADH + H+ (R01773, EC 1.1.1.3). Catalysed by bifunctional aspartokinase / homoserine dehydrogenase 1: thrA. Alternatively: L-Homoserine + NADP+ <=> L-Aspartate 4-semialdehyde + NADPH + H+ (R01775, EC 1.1.1.3). Catalysed by bifunctional aspartokinase / homoserine dehydrogenase 1: thrA.
4) L-Homoserine => O-Phospho-L-homoserine. ATP + L-Homoserine <=> ADP + O-Phospho-L-homoserine (R01771, EC 2.7.1.39). Catalysed by homoserine kinase: thrB (BOBLI757_113).
5) O-Phospho-L-homoserine => L-Threonine. O-Phospho-L-homoserine + H2O <=> L-Threonine + Orthophosphate (R01466, EC 4.2.3.1). Catalysed by threonine synthase: thrC (BOBLI757_114).

Further reactions:
* Glycine <=> L-Serine. 5,10-Methylenetetrahydrofolate + Glycine + H2O <=> Tetrahydrofolate + L-Serine (R00945, EC 2.1.2.1). Catalysed by glycine hydroxymethyltransferase: glyA (BOBLI757_542).
* 3-Phosphonooxypyruvate <=> O-Phospho-L-serine. O-Phospho-L-serine + 2-Oxoglutarate <=> 3-Phosphonooxypyruvate + L-Glutamate (R04173, EC 2.6.1.52). Catalysed by phosphoserine aminotransferase: serC (BOBLI757_386).
* Dihydrolipoylprotein => Lipoylprotein. Dihydrolipoylprotein + NAD+ <=> Lipoylprotein + NADH + H+ (R03815, EC 1.8.1.4). Catalysed by dihydrolipoyl dehydrogenase: lpdA (BOBLI757_151).
* L-Serine => Phosphatidylserine. CDP-diacylglycerol + L-Serine <=> CMP + Phosphatidylserine (R01800, EC 2.7.8.8). Catalysed by CDP-diacylglycerol---serine O-phosphatidyltransferase: pssA (BOBLI757_557).
* L-Serine => L-Tryptophan. L-Serine + Indoleglycerol phosphate <=> L-Tryptophan + D-Glyceraldehyde 3-phosphate + H2O (R02722, EC 4.2.1.20). Catalysed by tryptophan synthase alpha chain: trpA (BOBLI757_434); tryptophan synthase beta chain: trpB (BOBLI757_433).
* 2-Phospho-D-glycerate <=> 3-Phospho-D-glycerate (R01518, EC 5.4.2.11). Catalysed by 2,3-bisphosphoglycerate-dependent phosphoglycerate mutase: gpmA (BOBLI757_346).

Compounds on the reference map, across all species:
CO2; Ammonia; Pyruvate; Glycine; Glyoxylate; L-Aspartate; L-Serine; L-Tryptophan; L-Cysteine; Tetrahydrofolate; 2-Oxobutanoate; Choline; 5,10-Methylenetetrahydrofolate; Hydroxypyruvate; L-Threonine; 3-Phospho-D-glycerate; Sarcosine; D-Glycerate; L-Homoserine; Creatine; 5-Aminolevulinate; L-Aspartate 4-semialdehyde; Methylglyoxal; Betaine aldehyde; Guanidinoacetate; 2-Phospho-D-glycerate; Betaine; D-Serine; 1,3-Diaminopropane; O-Phospho-L-serine; N,N-Dimethylglycine; O-Phospho-L-homoserine; [Protein]-S8-aminomethyldihydrolipoyllysine; Aminoacetone; Lipoylprotein; L-Cystathionine; Phosphatidylserine; Dihydrolipoylprotein; 4-Phospho-L-aspartate; (R)-1-Aminopropan-2-ol; 3-Phosphonooxypyruvate; L-2,4-Diaminobutanoate; L-2-Amino-3-oxobutanoic acid; L-Allothreonine; Ectoine; N(gamma)-Acetyldiaminobutyrate; 5-Hydroxyectoine; N(alpha)-Acetyl-L-2,4-diaminobutyrate; (2S,3S)-2-Acetamido-3-hydroxy-4-aminobutyrate; 4-Amino-L-allothreonine

Modules complete in this genome:
* Threonine biosynthesis, aspartate => homoserine => threonine (M00018)

Related pathways:
* Glycolysis / Gluconeogenesis; Citrate cycle (TCA cycle); Purine metabolism; Alanine, aspartate and glutamate metabolism; Cysteine and methionine metabolism; Valine, leucine and isoleucine biosynthesis; Lysine biosynthesis; Arginine and proline metabolism; D-Amino acid metabolism; Glycerophospholipid metabolism; Pyruvate metabolism; Glyoxylate and dicarboxylate metabolism; Propanoate metabolism; Methane metabolism; Porphyrin metabolism; Sulfur metabolism
